Citric Acid Cycle in Mycobacterium tuberculosis H37Rv
Subsystem of KBase model GCF_000195955.2, a genome-scale metabolic model of Mycobacterium tuberculosis H37Rv. It holds 3 reactions and 11 genes.
The model file names no subsystems; reactions are grouped by the subsystem or pathway that their identifiers have in BiGG, VMH, KEGG or MetaCyc, so a group may be only a fragment of its pathway.

1. fumarate reductase (rxn08528_c0), EC 1.3.99.1
   Fumarate + 2-Demethylmenaquinol 8 <-> Succinate + 2-Demethylmenaquinone 8  (cytosol)
   Genes: (frdA [Rv1552] and sdhA [Rv3318] and Rv0248c) or (frdD [Rv1555] and frdC [Rv1554] and sdhD [Rv3317] and sdhC [Rv3316]) or (Rv0248c and frdA [Rv1552] and sdhB [Rv3319] and Rv0247c and sdhA [Rv3318] and frdB [Rv1553])

2. fumarate reductase (rxn08527_c0), EC 1.3.99.1
   Fumarate + Menaquinol 8 <-> Succinate + Menaquinone 8  (cytosol)
   Genes: (frdA [Rv1552] and sdhA [Rv3318] and Rv0248c) or (sdhC [Rv3316] and frdD [Rv1555] and frdC [Rv1554] and sdhD [Rv3317]) or (Rv0248c and frdA [Rv1552] and sdhB [Rv3319] and frdB [Rv1553] and sdhA [Rv3318] and Rv0247c)

3. Malate dehydrogenase (menaquinone 8 as acceptor) (rxn08901_c0), EC 1.1.99.16
   L-Malate + Menaquinone 8 -> Oxaloacetate + Menaquinol 8  (cytosol)
   Genes: mqo [Rv2852c]